ccme_p (ZOROLOLO/Chroococcidiopsis_GEM): L-isoleucine biosynthesis I (from threonine)
Organism: an organism or community that the file does not name
24 reactions and 9 genes.

reaction | equation | compartment | EC | gene rule | PMID
L-serine ammonia-lyase | L-Serine → Pyruvate + NH3 | cytosol | 4.3.1.19 | - | -
pyruvate:pyruvate acetaldehydetransferase (decarboxylating) | H+ + 2 Pyruvate → CO2 + ALCTT | cytosol | 2.2.1.6 | (NZ_CP083761_1_3151 or NZ_CP083761_1_846) and NZ_CP083761_1_5533 | -
2-Acetolactate pyruvate-lyase (carboxylating) | ALCTT + TPP ⇌ Pyruvate + 2-Hydroxyethyl-ThPP | cytosol | 2.2.1.6 | (NZ_CP083761_1_3151 or NZ_CP083761_1_846) and NZ_CP083761_1_5533 | -
pyruvate:thiamin diphosphate acetaldehydetransferase (decarboxylating) | H+ + Pyruvate + TPP → CO2 + 2-Hydroxyethyl-ThPP | cytosol | 2.2.1.6 | (NZ_CP083761_1_3151 or NZ_CP083761_1_846) and (NZ_CP083761_1_5533 or NZ_CP083761_1_940) and NZ_CP083761_1_814 | -
(S)-2-Aceto-2-hydroxybutanoate pyruvate-lyase (carboxylating) | 2-Hydroxyethyl-ThPP + 2-Oxobutyrate ⇌ TPP + 2-Aceto-2-hydroxybutanoate | cytosol | 2.2.1.6 | (NZ_CP083761_1_3151 or NZ_CP083761_1_846) and NZ_CP083761_1_5533 | -
(S)-2-Acetolactate pyruvate-lyase (carboxylating) | TPP + (2S)-2-hydroxy-2-methyl-3-oxobutanoate ⇌ Pyruvate + 2-Hydroxyethyl-ThPP | cytosol | 2.2.1.6 | (NZ_CP083761_1_3151 or NZ_CP083761_1_846) and NZ_CP083761_1_5533 | -
pyruvate:2-oxobutanoate acetaldehydetransferase (decarboxylating) | H+ + Pyruvate + 2-Oxobutyrate → CO2 + 2-Aceto-2-hydroxybutanoate | cytosol | 2.2.1.6 | (NZ_CP083761_1_3151 or NZ_CP083761_1_846) and NZ_CP083761_1_5533 | -
(S)-2-Aceto-2-hydroxybutanoate:NADP+ oxidoreductase (isomerizing) | 2-Aceto-2-hydroxybutanoate ⇌ (R)-3-Hydroxy-3-methyl-2-oxopentanoate | cytosol | 1.1.1.86 | NZ_CP083761_1_2782 | -
(R)-2,3-Dihydroxy-3-methylpentanoate:NADP+ oxidoreductase (isomerizing) | NADP + 2,3-Dihydroxy-3-methylvalerate ⇌ H+ + NADPH + (R)-3-Hydroxy-3-methyl-2-oxopentanoate | cytosol | 1.1.1.86 | NZ_CP083761_1_2782 | -
ketol-acid reductoisomerase (2-Acetolactate) | H+ + NADPH + 2-Aceto-2-hydroxybutanoate ⇌ NADP + 2,3-Dihydroxy-3-methylvalerate | cytosol | 1.1.1.86 | NZ_CP083761_1_2782 | -
(R)-2,3-Dihydroxy-3-methylpentanoate hydro-lyase | 2,3-Dihydroxy-3-methylvalerate → H2O + 3MOP | cytosol | 4.2.1.9 | NZ_CP083761_1_3715 | -
L-Isoleucine:2-oxoglutarate aminotransferase | 2-Oxoglutarate + L-Isoleucine ⇌ L-Glutamate + 3MOP | cytosol | 2.6.1.42 | NZ_CP083761_1_1308 | -
L-Leucine:2-oxoglutarate aminotransferase | 2-Oxoglutarate + L-Leucine ⇌ L-Glutamate + 4MOP | cytosol | 2.6.1.42 | NZ_CP083761_1_1308 | -
L-Valine:2-oxoglutarate aminotransferase | 2-Oxoglutarate + L-Valine ⇌ L-Glutamate + 3-Methyl-2-oxobutanoate | cytosol | 2.6.1.42 | NZ_CP083761_1_1308 | -
dihydroxy-acid dehydratase (2,3-dihydroxy-3-methylpentanoate) | 2,3-Dihydroxy-3-methylvalerate → H2O + (R)-2-Oxo-3-methylpentanoate | cytosol | 4.2.1.9 | NZ_CP083761_1_3715 | -
pyruvate:pyruvate acetaldehydetransferase (decarboxylating) | H+ + 2 Pyruvate → CO2 + (2S)-2-hydroxy-2-methyl-3-oxobutanoate | cytosol | 2.2.1.6 | (NZ_CP083761_1_3151 or NZ_CP083761_1_846) and NZ_CP083761_1_5533 | -
(R)-2,3-Dihydroxy-3-methylbutanoate:NADP+ oxidoreductase (isomerizing) | NADP + (2R)-2,3-dihydroxy-3-methylbutanoate ⇌ H+ + NADPH + (2S)-2-hydroxy-2-methyl-3-oxobutanoate | cytosol | 1.1.1.86 | NZ_CP083761_1_2782 | -
(S)-2-Acetolactate methylmutase | (2S)-2-hydroxy-2-methyl-3-oxobutanoate ⇌ 2-Oxo-3-hydroxyisovalerate | cytosol | 1.1.1.86 | NZ_CP083761_1_2782 | -
(R)-2,3-Dihydroxy-3-methylbutanoate:NADP+ oxidoreductase (isomerizing) | NADP + 2,3-Dihydroxy-isovalerate ⇌ H+ + NADPH + 2-Oxo-3-hydroxyisovalerate | cytosol | 1.1.1.86 | NZ_CP083761_1_2782 | -
2,3-Dihydroxy-3-methylbutanoate:NADP+ oxidoreductase (isomerizing) | H+ + ALCTT + NADPH → NADP + 2,3-Dihydroxy-isovalerate | cytosol | 1.1.1.86 | NZ_CP083761_1_2782 | -
2,3-Dihydroxy-3-methylbutanoate hydro-lyase | 2,3-Dihydroxy-isovalerate → H2O + 3-Methyl-2-oxobutanoate | cytosol | 4.2.1.9 | NZ_CP083761_1_3715 | -
L-threonine ammonia-lyase (2-oxobutanoate-forming) | L-Threonine → NH3 + 2-Oxobutyrate | cytosol | 4.3.1.19 | NZ_CP083761_1_3203 | -
(R)-2,3-Dihydroxy-3-methylbutanoate hydro-lyase | (2R)-2,3-dihydroxy-3-methylbutanoate → H2O + 3-Methyl-2-oxobutanoate | cytosol | 4.2.1.9 | NZ_CP083761_1_3715 | -
2-iminopropanoate deaminase | H2O + 2-iminiopropanoate → Pyruvate + NH3 | cytosol | 3.5.99.10 | - | -

Genes: NZ_CP083761_1_3151, NZ_CP083761_1_846, NZ_CP083761_1_5533, NZ_CP083761_1_940, NZ_CP083761_1_814, NZ_CP083761_1_3203, NZ_CP083761_1_1308, NZ_CP083761_1_3715, NZ_CP083761_1_2782